# Non-homologous end-joining - Burkholderia ambifaria MC40-6
KEGG pathway bac03450
Organism: Burkholderia ambifaria MC40-6 (Prokaryotes > Bacteria > Betaproteobacteria > Burkholderia)
Derived from the reference map by orthology, which does not show that the pathway is active here.
Class: Genetic Information Processing > Replication and repair

Nonhomologous end joining (NHEJ) eliminates DNA double-strand breaks (DSBs) by direct ligation. NHEJ involves binding of the KU heterodimer to double-stranded DNA ends, recruitment of DNA-PKcs (MRX complex in yeast), processing of ends, and recruitment of the DNA ligase IV (LIG4)-XRCC4 complex, which brings about ligation. A recent study shows that bacteria accomplish NHEJ using just two proteins (Ku and DNA ligase), whereas eukaryotes require many factors. NHEJ repairs DSBs at all stages of the cell cycle, bringing about the ligation of two DNA DSBs without the need for sequence homology, and so is error-prone.

## Genes
  BamMC406_6340: DNA ligase D [K01971; EC 6.5.1.1]
  BamMC406_6341: Ku protein [K10979]
